One subsystem of AGORA2 Yersinia pseudotuberculosis B 7194, a genome-scale metabolic model of Yersinia pseudotuberculosis B 7194, version 2.01: 12 reactions and 17 genes.

reaction | equation | compartment | EC | gene rule | PMID
ATP:2-deoxy-5-hydroxymethylcytidine-5-diphosphate phosphotransferase | 2-Deoxy-5-hydroxymethylcytidine-5-diphosphate + ATP ⇌ 2-Deoxy-5-hydroxymethylcytidine-5-triphosphate + ADP | cytosol | - | WP_011192804.1 | -
Cytosine Deaminase | cytosine + H2O + H+ → Ammonium + uracil | cytosol | 3.5.4.1 | WP_012414075.1 or QZ34_RS16165 | -
Pyrimidine-Nucleoside Phosphorylase (Uracil) | phosphate + Uridine ⇌ alpha-D-Ribose 1-phosphate + uracil | cytosol | 2.4.2.2, 2.4.2.3 | udp [WP_002211528.1] or QZ34_RS07565 | -
Cytidine Deaminase | Cytidine + H2O + H+ → Ammonium + Uridine | cytosol | 3.5.4.5 | (QZ34_RS03610 or WP_002211969.1) or QZ34_RS07255 | -
dCTP aminohydrolase (dUMP-forming) | dCTP + 2 H2O → dUMP + Ammonium + Diphosphate | cytosol | - | QZ34_RS03610 or WP_002211969.1 | -
5-Nucleotidase (dUMP) | dUMP + H2O → Deoxyuridine + phosphate | cytosol | 3.1.3.5, 3.1.3.89 | QZ34_RS08330 | -
Deoxycytidine Deaminase | Deoxycytidine + H2O + H+ → Deoxyuridine + Ammonium | cytosol | 3.5.4.5 | (QZ34_RS03610 or WP_002211969.1) or QZ34_RS07255 | -
DUTP Diphosphatase | dUTP + H2O → dUMP + H+ + Diphosphate | cytosol | 3.6.1.-, 3.6.1.23, 3.6.1.9 | (QZ34_RS09795 or dut [WP_011566231.1]) or (ybjG [WP_002208768.1] or QZ34_RS10780 or bacA [WP_002212198.1]) | -
5-Methylcytosine aminohydrolase | 5-Methylcytosine + H2O + H+ → Ammonium + Thymine | cytosol | 3.5.4.1 | QZ34_RS16165 or WP_012414075.1 | -
Thymidine Phosphorylase | phosphate + Thymidine ⇌ 2-Deoxy-D-ribose 1-phosphate + Thymine | cytosol | 2.4.2.2, 2.4.2.4 | deoA [WP_011191687.1] or QZ34_RS08165 | -
5, 6-Dihydrothymine:NAD+ Oxidoreductase | H+ + NADH + Thymine → 5,6-dihydrothymine + NAD+ | cytosol | 1.3.1.1 | WP_011191876.1 | -
5, 6-Dihydrouracil:NAD+ Oxidoreductase | 5,6-dihydrouracil + NAD+ → H+ + NADH + uracil | cytosol | 1.3.1.1 | WP_011191876.1 | -

Subsystem: Pyrimidine catabolism